# Cardiolipin Biosynthesis CL(13:0/14:0/i-18:0/a-25:0) (SMP0666508)

Organism: Rattus norvegicus
Category: Metabolite Pathway / Metabolic
Propagated by homology from SMP0225821

## Summary
Cardiolipin (CL) is an important component of the inner mitochondrial membrane where it constitutes about 20% of the total lipid composition. It is essential for the optimal function of numerous enzymes that are involved in mitochondrial energy metabolism (Wikipedia). Cardiolipin biosynthesis occurs mainly in the mitochondria, but there also exists an alternative synthesis route for CDP-diacylglycerol that takes place in the endoplasmic reticulum. This second route may supplement this pathway. All membrane-localized enzymes are coloured dark green in the image. First, dihydroxyacetone phosphate (or glycerone phosphate) from glycolysis is used by the cytosolic enzyme glycerol-3-phosphate dehydrogenase [NAD(+)] to synthesize sn-glycerol 3-phosphate. Second, the mitochondrial outer membrane enzyme glycerol-3-phosphate acyltransferase esterifies an acyl-group to the sn-1 position of sn-glycerol 3-phosphate to form 1-acyl-sn-glycerol 3-phosphate (lysophosphatidic acid or LPA). Third, the enzyme 1-acyl-sn-glycerol-3-phosphate acyltransferase converts LPA into phosphatidic acid (PA or 1,2-diacyl-sn-glycerol 3-phosphate) by esterifying an acyl-group to the sn-2 position of the glycerol backbone. PA is then transferred to the inner mitochondrial membrane to continue cardiolipin synthesis. Fourth, magnesium-dependent phosphatidate cytidylyltransferase catalyzes the conversion of PA into CDP-diacylglycerol. Fifth, CDP-diacylglycerol--glycerol-3-phosphate 3-phosphatidyltransferase synthesizes phosphatidylglycerophosphate (PGP). Sixth, phosphatidylglycerophosphatase and protein-tyrosine phosphatase dephosphorylates PGP to form phosphatidylglycerol (PG). Last, cardiolipin synthase catalyzes the synthesis of cardiolipin by transferring a phosphatidyl group from a second CDP-diacylglycerol to PG. It requires a divalent metal cation cofactor.

## References
PMID 15057822, PMID 22673903, PMID 15489334, PMID 15632090